Path2Models BMID000000140614: Sphingolipid metabolism
Organism: Lactobacillus brevis (strain ATCC 367 / JCM 1170)
5 reactions and 4 genes.
The model assigns no subsystems; reactions are grouped by the KEGG pathway of their KEGG reaction, so a group may be only a fragment of its pathway. Arrows are two-way because the pipeline did not curate directions.

1. Digalactosylceramide galactohydrolase, EC 3.2.1.22
   H2O + lactosyl-N-acylsphingosine ⇌ D-galactosyl-N-acylsphingosine + D-galactopyranose  (intracellular)
   Genes: LVIS_1758

2. R06099, EC 3.2.1.23
   H2O + lactosyl-N-acylsphingosine ⇌ beta-D-glucosyl-(1<->1)-ceramide + D-galactopyranose  (intracellular)
   Genes: LVIS_2258 or LVIS_2259

3. D-Glucosyl-N-acylsphingosine glucohydrolase, EC 3.2.1.45, 3.2.1.62
   H2O + beta-D-glucosyl-(1<->1)-ceramide ⇌ N-acylsphingosine + D-glucopyranose  (intracellular)
   Genes: LVIS_2226

4. UDP-glucose:N-acylsphingosine D-glucosyltransferase, EC 2.4.1.80
   H(+) + UDP + beta-D-glucosyl-(1<->1)-ceramide ⇌ N-acylsphingosine + UDP-D-glucose(2-)  (intracellular)
   Genes: LVIS_2226

5. UDP-galactose:beta-D-glucosyl-(1<->1)-ceramide beta-1,4-galactosyltransferase, EC 2.4.1.274, 2.4.1.275
   H(+) + UDP + lactosyl-N-acylsphingosine ⇌ beta-D-glucosyl-(1<->1)-ceramide + UDP-alpha-D-galactose  (intracellular)
   Genes: LVIS_2258 or LVIS_2259